AGORA2 Acinetobacter baumannii OIFC065: Pyruvate metabolism
Organism: Acinetobacter baumannii OIFC065
18 reactions and 25 genes.

- Aminoacetaldehyde + H2O + NAD+ <-> Glycine + 2 H+ + NADH in the cytosol. aldehyde dehydrogenase (aminoacetaldehyde, nad[c]) (EC 1.2.1.3), encoded by ACIN5065_RS14300 or ACIN5065_RS19290 or ACIN5065_RS17060 or ACIN5065_RS11995 or ACIN5065_RS15325 or ACIN5065_RS11160.
- Acetate + ATP <-> Acetyl phosphate + ADP in the cytosol. acetate kinase (EC 2.7.2.1), encoded by ACIN5065_RS19125.
- Acetyl-CoA + phosphate <-> Acetyl phosphate + CoA in the cytosol. phosphotransacetylase (EC 2.3.1.8), encoded by ACIN5065_RS19130.
- CO2 + NADH + Succinyl-CoA -> 2-Oxoglutarate + CoA + NAD+ in the cytosol. 2-Oxogluterate synthase (EC 1.2.4.2, 1.8.1.4, 2.3.1.61), encoded by ACIN5065_RS23495 or ACIN5065_RS23505 or ACIN5065_RS23500.
- D-Glyceraldehyde + H+ + NADH <-> Glycerol + NAD+ in the cytosol. alcohol dehydrogenase (glycerol) (EC 1.1.1.1), encoded by ACIN5065_RS20985 or ACIN5065_RS07920 or ACIN5065_RS23425 or ACIN5065_RS17325 or ACIN5065_RS17075.
- 2 Ferricytochrome c + L-lactate -> 2 Ferrocytochrome C + 2 H+ + Pyruvate in the cytosol. L-Lactate dehydrogenase, irreversible, encoded by ACIN5065_RS05005.
- D-lactate + NAD+ <-> H+ + NADH + Pyruvate in the cytosol. D-Lactate Dehydrogenase (EC 1.1.1.28), encoded by ACIN5065_RS05010.
- H+ + Pyruvate -> Acetaldehyde + CO2 in the cytosol. pyruvate decarboxylase (EC 4.1.1.1), encoded by ACIN5065_RS14290.
- Acetaldehyde + CoA + NAD+ <-> Acetyl-CoA + H+ + NADH in the cytosol. acetaldehyde dehydrogenase (acetylating) (EC 1.2.1.10), no gene assigned.
- Acetyl-CoA + Carboxybiotin-carboxyl-carrier protein -> Holocarboxylase (biotin covalent bound to Lys residue of apoC) + Malonyl-CoA in the cytosol. Acetyl-CoA:carbon-dioxide ligase (ADP-forming) (EC 6.4.1.2), encoded by ACIN5065_RS10605 and ACIN5065_RS18540.
- L-lactate + Ubiquinone-8 -> Pyruvate + Ubiquinol-8 in the cytosol. L-Lactate dehydrogenase (ubiquinone) (EC 1.1.2.3), encoded by ACIN5065_RS05005.
- L-lactate + Menaquinone 8 -> Menaquinol 8 + Pyruvate in the cytosol. L-Lactate dehydrogenase (menaquinone) (EC 1.1.2.3), encoded by ACIN5065_RS05005.
- L-malate + NADP+ -> CO2 + NADPH + Pyruvate in the cytosol. Malic Enzyme (NADP) (EC 1.1.1.40), encoded by ACIN5065_RS13850.
- H+ + Oxaloacetate + phosphate <-> CO2 + H2O + Phosphoenolpyruvate in the cytosol. phosphoenolpyruvate carboxylase, reversible (EC 4.1.1.31), encoded by ACIN5065_RS07850.
- 2 Ferricytochrome c + D-lactate -> 2 Ferrocytochrome C + 2 H+ + Pyruvate in the cytosol. D-Lactate dehydrogenase irreversible (EC 1.1.2.4, 1.1.2.5), encoded by ACIN5065_RS05010.
- H2O + (R)-S-lactoylglutathionate(1-) -> Reduced glutathione + H+ + D-lactate in the cytosol. Hydroxyacylglutathione Hydrolase (EC 3.1.2.6), encoded by ACIN5065_RS20650.
- Reduced glutathione + methylglyoxal -> (R)-S-lactoylglutathionate(1-) in the cytosol. Lactoylglutathione Lyase (EC 4.4.1.5), encoded by ACIN5065_RS14180.
- D-lactate + Ubiquinone-8 -> Pyruvate + Ubiquinol-8 in the cytosol. D-lactate dehydrogenase (EC 1.1.2.4), encoded by ACIN5065_RS05010.